MegaModel for ASV00071;seqs=462564;samples=479 from 1 members (ModelSEED/MicrobiomeNotebooks): Cysteine Metabolism
Organism: Coprococcus comes ATCC 27758
3 reactions and 9 genes.
The model file names no subsystems; reactions are grouped by the subsystem or pathway that their identifiers have in BiGG, VMH, KEGG or MetaCyc, so a group may be only a fragment of its pathway.

- L-cysteinylglycine + H2O -> L-cysteine + Glycine in the cytosol. Alanyl Aminopeptidase (Cys-Gly) (EC 3.4.11.1, 3.4.11.2, 3.4.11.23, 3.4.13.-, 3.4.13.18), encoded by (470146.3.peg.1146 and 470146.3.peg.1147) or 470146.3.peg.1442 or (470146.3.peg.1570 and 470146.3.peg.1571) or 470146.3.peg.1841 or 470146.3.peg.2281 or 470146.3.peg.327.
- H2O + adenosine 3,5-bismonophosphate(4-) -> AMP + phosphate in the cytosol. 3, 5-Bisphosphate Nucleotidase (EC 3.1.3.7, 3.1.3.97), no gene assigned.
- O-Acetyl-L-serine + Hydrogen sulfide -> Acetate + L-cysteine + H+ in the cytosol. cysteine synthase (EC 2.5.1.47), encoded by 470146.3.2816_5.peg.